Folate metabolism in Lactobacillus reuteri SD2112 ATCC 55730
Subsystem of AGORA2 Lactobacillus reuteri SD2112 ATCC 55730, a genome-scale metabolic model of Lactobacillus reuteri SD2112 ATCC 55730, version 2.01. It holds 19 reactions and 16 genes.
Reactions are grouped by the subsystem they have in other AGORA2 strains.

1. alkaline phosphatase (Dihydroneopterin) (AKP1), EC 3.1.3.1
   7,8-dihydroneopterin 3-triphosphate(4-) + 3 H2O -> Dihydroneopterin + 2 H+ + 3 phosphate  (cytoplasm)
   Genes: 491077.3.peg.32
   MetaNetX MNXR603

2. dihydroneopterin aldolase (DHNPA), EC 4.1.2.25
   Dihydroneopterin -> 2-Amino-4-hydroxy-6-hydroxymethyl-7,8-dihydropteridine + glycolaldehyde  (cytoplasm)
   Genes: 491077.3.1365_7.peg
   MetaNetX MNXR1567

3. dihydropteroate synthase (DHPS), EC 2.5.1.15
   2-Amino-4-hydroxy-6-hydroxymethyl-7,8-dihydropteridine + 4-Aminobenzoate -> Dihydropteroate + H2O  (cytoplasm)
   Genes: 491077.3.peg.1370
   MetaNetX MNXR1587

4. dihydrofolate synthase (DHFS), EC 6.3.2.12
   ATP + Dihydropteroate + L-glutamate -> ADP + 7,8-Dihydrofolate + H+ + phosphate  (cytoplasm)
   Genes: 491077.3.1368_11_19.peg or 491077.3.1719_11_19.peg
   MetaNetX MNXR32670

5. dihydrofolate reductase (DHFOR2), EC 1.5.1.3
   7,8-Dihydrofolate + NADP+ <-> Folate + NADPH  (cytoplasm)
   Genes: 491077.3.peg.1408
   MetaNetX MNXR2269

6. Dihydrofolate Reductase (DHFR), EC 1.5.1.3
   7,8-Dihydrofolate + H+ + NADPH <-> NADP+ + 5,6,7,8-Tetrahydrofolate  (cytoplasm)
   Genes: 491077.3.1408_12.peg
   Rhea 15012; KEGG R00939; MetaNetX MNXR97401

7. TetrahydrofolateL-glutamate gamma-ligase (ADP-forming) (FPGS_tm), EC 6.3.2.17
   ATP + L-glutamate + 5,6,7,8-Tetrahydrofolate -> ADP + H+ + phosphate + Tetrahydrofolyl-[Glu](2)  (cytoplasm)
   Genes: 491077.3.1368_11_19.peg or 491077.3.1719_11_19.peg
   MetaNetX MNXR82872

8. Formate-Tetrahydrofolate Ligase (FTHFL), EC 6.3.2.17
   ATP + Formate + 5,6,7,8-Tetrahydrofolate -> 10-Formyltetrahydrofolate + ADP + phosphate  (cytoplasm)
   Genes: 491077.3.peg.393
   MetaNetX MNXR2319

9. Folylpolyglutamate Synthetase (10Fthf) (FPGS7), EC 6.3.2.17
   10-Formyltetrahydrofolate + ATP + 4 L-glutamate -> 10-formyltetrahydrofolate-[Glu](5) + ADP + 3 H2O + H+ + phosphate  (cytoplasm)
   Genes: 491077.3.peg.1368 or 491077.3.peg.1719
   MetaNetX MNXR81305

10. Methenyltetrahydrofolate Cyclohydrolase (MTHFC), EC 3.5.4.9
   H2O + 5,10-Methenyltetrahydrofolate <-> 10-Formyltetrahydrofolate + H+  (cytoplasm)
   Genes: 491077.3.peg.1292 or 491077.3.peg.393
   Rhea 23703; KEGG R01655; MetaNetX MNXR101748

11. 2-amino-4-hydroxy-6-hydroxymethyldihydropteridine diphosphokinase (HPPK), EC 2.7.6.3
   2-Amino-4-hydroxy-6-hydroxymethyl-7,8-dihydropteridine + ATP -> 2-Amino-4-hydroxy-6-hydroxymethyl-7,8-dihydropteridine diphosphate + AMP + H+  (cytoplasm)
   Genes: 491077.3.1366.peg
   MetaNetX MNXR55638

12. dihydropteroate synthase (FOLD3), EC 2.5.1.15
   2-Amino-4-hydroxy-6-hydroxymethyl-7,8-dihydropteridine diphosphate + 4-Aminobenzoate -> Dihydropteroate + Diphosphate  (cytoplasm)
   Genes: 491077.3.1370.peg
   MetaNetX MNXR69004

13. Meso-diaminopimelate D-dehydrogenase (DAPMDH), EC 1.4.1.16
   meso-2,6-Diaminoheptanedioate + H2O + NADP+ <-> H+ + L-2-Amino-6-oxopimelate + NADPH + Ammonium  (cytoplasm)
   Genes: 491077.3.809.peg
   MetaNetX MNXR93769

14. 5-Formethyltetrahydrofolate Cyclo-Ligase (FTHFCL), EC 6.3.3.2
   5-formyltetrahydrofolate(2-) + ATP -> ADP + 5,10-Methenyltetrahydrofolate + phosphate  (cytoplasm)
   Genes: 491077.3.peg.1265
   Rhea 10491; KEGG R02301; MetaNetX MNXR99668

15. Methylenetetrahydrofolate Dehydrogenase (NADP) (MTHFD), EC 1.5.1.5
   5,10-Methylenetetrahydrofolate + NADP+ <-> 5,10-Methenyltetrahydrofolate + NADPH  (cytoplasm)
   Genes: 491077.3.peg.1292
   Rhea 22815; KEGG R01220; MetaNetX MNXR101749

16. GTP 7, 8-8, 9-Dihydrolase (r0120), EC 3.5.4.16
   GTP + H2O -> Formamidopyrimidine nucleoside triphosphate  (cytoplasm)
   Genes: 491077.3.peg.1367
   MetaNetX MNXR2834

17. Formamidopyrimidine Nucleoside Triphosphate 7, 8-8, 9-Dihydrolase (r0775), EC 3.5.4.16
   Formamidopyrimidine nucleoside triphosphate + H2O -> 2,5-Diaminopyrimidine nucleoside triphosphate + Formate + H+  (cytoplasm)
   Genes: 491077.3.peg.1367
   MetaNetX MNXR85297

18. GTP 7, 8-8, 9-Dihydrolase (r0777), EC 3.5.4.16
   2,5-Diaminopyrimidine nucleoside triphosphate -> 2,5-Diamino-6-(5-triphosphoryl-3,4-trihydroxy-2-oxopentyl)- amino-4-oxopyrimidine  (cytoplasm)
   Genes: 491077.3.peg.1367
   MetaNetX MNXR74388

19. 2-Amino-4-Hydroxy-6- (Erythro-1, 2, 3-Trihydroxypropyl) Dihydropteridine Triphosphate 7, 8-8, 9-Dihydrolase (r0708), EC 3.5.4.16
   7,8-dihydroneopterin 3-triphosphate(4-) + H2O -> 2,5-Diamino-6-(5-triphosphoryl-3,4-trihydroxy-2-oxopentyl)- amino-4-oxopyrimidine  (cytoplasm)
   Genes: 491077.3.peg.1367
   MetaNetX MNXR74304

Genes: 491077.3.peg.32, 491077.3.809.peg, 491077.3.peg.1408, 491077.3.1408_12.peg, 491077.3.1368_11_19.peg, 491077.3.1719_11_19.peg, 491077.3.1365_7.peg, 491077.3.peg.1370, 491077.3.1370.peg, 491077.3.peg.1368, 491077.3.peg.1719, 491077.3.peg.1265, 491077.3.peg.393, 491077.3.1366.peg, 491077.3.peg.1292, 491077.3.peg.1367